Organism: Homo sapiens
Category: Metabolic

## Reactions and transport
1. NADH + Dihydroxyacetone phosphate + Hydrogen Ion => NAD + Glycerol 3-phosphate; catalysed by Glycerol-3-phosphate dehydrogenase [NAD(+)], cytoplasmic (GPD1)
2. Glycerol 3-phosphate + Erucoyl-CoA => Coenzyme A + LPA(22:1(13Z)/0:0); catalysed by Glycerol-3-phosphate acyltransferase 1, mitochondrial (GPAM)
3. LPA(22:1(13Z)/0:0) + Adrenoyl-CoA => Coenzyme A + PA(22:1(13Z)/22:4(7Z,10Z,13Z,16Z)); catalysed by 1-acyl-sn-glycerol-3-phosphate acyltransferase alpha (AGPAT1)
4. Water + PA(22:1(13Z)/22:4(7Z,10Z,13Z,16Z)) => DG(22:1(13Z)/22:4(7Z,10Z,13Z,16Z)/0:0) + Phosphate; catalysed by Phosphatidate phosphatase LPIN1 (LPIN1)
5. DG(22:1(13Z)/22:4(7Z,10Z,13Z,16Z)/0:0) + alpha-Linolenoyl-CoA => Coenzyme A + TG(22:1(13Z)/22:4(7Z,10Z,13Z,16Z)/18:3(9Z,12Z,15Z)); catalysed by Diacylglycerol O-acyltransferase 1 (DGAT1)

## Linked pathways
Glycolysis via Dihydroxyacetone phosphate

## Proteins
Glycerol-3-phosphate acyltransferase 1, mitochondrial (GPAM, Q9HCL2); Glycerol-3-phosphate dehydrogenase [NAD(+)], cytoplasmic (GPD1, P21695); 1-acyl-sn-glycerol-3-phosphate acyltransferase alpha (AGPAT1, Q99943); Diacylglycerol O-acyltransferase 1 (DGAT1, O75907); Phosphatidate phosphatase LPIN1 (LPIN1, Q14693)

## Metabolites
Adrenoyl-CoA; Coenzyme A; DG(22:1(13Z)/22:4(7Z,10Z,13Z,16Z)/0:0); Dihydroxyacetone phosphate; Erucoyl-CoA; Glycerol 3-phosphate; Hydrogen Ion; LPA(22:1(13Z)/0:0); NAD; NADH; PA(22:1(13Z)/22:4(7Z,10Z,13Z,16Z)); Phosphate; TG(22:1(13Z)/22:4(7Z,10Z,13Z,16Z)/18:3(9Z,12Z,15Z)); Water; alpha-Linolenoyl-CoA

## Summary
A triglyceride (TG, triacylglycerol, TAG, or triacylglyceride) is an ester derived from glycerol and three fatty acids. Triglycerides are the main constituents of body fat in humans and other animals, as well as vegetable fat. They are also present in the blood to enable the bidirectional transference of adipose fat and blood glucose from the liver, and are a major component of human skin oils. (Wikipedia) De novo biosynthesis of triglycerides is also known as the phosphatidic acid pathway, and it is mainly associated with the liver and adipose tissue. All membrane-localized enzymes are coloured dark green in the image. First, dihydroxyacetone phosphate (or glycerone phosphate) from glycolysis is used by the cytosolic enzyme glycerol-3-phosphate dehydrogenase [NAD(+)] to synthesize sn-glycerol 3-phosphate. Second, the mitochondrial outer membrane enzyme glycerol-3-phosphate acyltransferase esterifies an acyl-group to the sn-1 position of sn-glycerol 3-phosphate to form 1-acyl-sn-glycerol 3-phosphate (lysophosphatidic acid or LPA). The next three steps are localized to the endoplasmic reticulum membrane. The enzyme 1-acyl-sn-glycerol-3-phosphate acyltransferase converts LPA into phosphatidic acid (1,2-diacyl-sn-glycerol 3-phosphate) by esterifying an acyl-group to the sn-2 position of the glycerol backbone. Next, magnesium-dependent phosphatidate phosphatase catalyzes the conversion of phosphatidic acid into diacylglycerol. Last, the enzyme diacylglycerol O-acyltransferase synthesizes triacylglycerol from diacylglycerol and a fatty acyl-CoA.

## References
PMID 18238778, PMID 21873652, PMID 16214399, PMID 8944226, PMID 24549054, PMID 7772607, PMID 14702039, PMID 17974005

Pathway: De Novo Triacylglycerol Biosynthesis TG(22:1(13Z)/22:4(7Z,10Z,13Z,16Z)/18:3(9Z,12Z,15Z)) (SMP0023673, PW024548)